Biosynthesis of cofactors - Streptomyces hygroscopicus subsp. jinggangensis TL01 (part 1 of 2)
KEGG pathway sho01240
Organism: Streptomyces hygroscopicus subsp. jinggangensis TL01 (Prokaryotes > Bacteria > Actinomycetota > Streptomyces)
Genes are placed on KEGG's reference pathway by orthology. The organism may not use every step.
Class: Pathway map

Cobalamin biosynthesis, cobyrinate a,c-diamide => cobalamin (module M00122, complete in this genome)
1. Cob(II)yrinate a,c diamide => Adenosyl cobyrinate a,c diamide. 2 ATP + 2 Cob(II)yrinate a,c diamide + [Reduced NADPH---hemoprotein reductase] <=> 2 Triphosphate + 2 Adenosyl cobyrinate a,c diamide + [Oxidized NADPH---hemoprotein reductase] (R12184, EC 2.5.1.17). Catalysed by cob(I)alamin adenosyltransferase: SHJGH_6223; cob(I)alamin adenosyltransferase: SHJGH_3074.
2. Adenosyl cobyrinate a,c diamide => Adenosyl cobyrinate hexaamide. Adenosyl cobyrinate a,c diamide + 4 L-Glutamine + 4 ATP + 4 H2O <=> Adenosyl cobyrinate hexaamide + 4 L-Glutamate + 4 Orthophosphate + 4 ADP (R05225, EC 6.3.5.10). Catalysed by adenosylcobyric acid synthase: SHJGH_3071.
3. Adenosyl cobyrinate hexaamide => Adenosyl cobinamide. ATP + Adenosyl cobyrinate hexaamide + (R)-1-Aminopropan-2-ol <=> ADP + Orthophosphate + Adenosyl cobinamide (R07302, EC 6.3.1.10). Catalysed by adenosylcobinamide-phosphate synthase: SHJGH_3070.
4. Adenosyl cobinamide => Adenosyl cobinamide phosphate. Adenosyl cobinamide + ATP <=> Adenosyl cobinamide phosphate + ADP (R05221, EC 2.7.1.156). Catalysed by adenosylcobinamide kinase / adenosylcobinamide-phosphate guanylyltransferase: SHJGH_3417. Alternatively: Adenosyl cobinamide + GTP <=> Adenosyl cobinamide phosphate + GDP (R06558, EC 2.7.1.156). Catalysed by adenosylcobinamide kinase / adenosylcobinamide-phosphate guanylyltransferase: SHJGH_3417.
* Alternative to steps 3-4: Adenosyl cobyrinate hexaamide => Adenosyl cobinamide phosphate. Adenosyl cobyrinate hexaamide + D-1-Aminopropan-2-ol O-phosphate + ATP <=> Adenosyl cobinamide phosphate + ADP + Orthophosphate (R06529, EC 6.3.1.10). Catalysed by adenosylcobinamide-phosphate synthase: SHJGH_3070.
5. Adenosyl cobinamide phosphate => Adenosine-GDP-cobinamide. Adenosyl cobinamide phosphate + GTP <=> Adenosine-GDP-cobinamide + Diphosphate (R05222, EC 2.7.7.62). Catalysed by adenosylcobinamide kinase / adenosylcobinamide-phosphate guanylyltransferase: SHJGH_3417.
6. New starting compound: Dimethylbenzimidazole => N1-(5-Phospho-alpha-D-ribosyl)-5,6-dimethylbenzimidazole. Nicotinate D-ribonucleotide + Dimethylbenzimidazole <=> Nicotinate + N1-(5-Phospho-alpha-D-ribosyl)-5,6-dimethylbenzimidazole + H+ (R04148, EC 2.4.2.21). Catalysed by nicotinate-nucleotide--dimethylbenzimidazole phosphoribosyltransferase: SHJGH_2739, SHJGH_3419.
7. N1-(5-Phospho-alpha-D-ribosyl)-5,6-dimethylbenzimidazole => alpha-Ribazole. N1-(5-Phospho-alpha-D-ribosyl)-5,6-dimethylbenzimidazole + H2O <=> alpha-Ribazole + Orthophosphate (R04594, EC 3.1.3.73). Catalysed by ribonuclease H / adenosylcobalamin/alpha-ribazole phosphatase: SHJGH_3554.
8. Adenosine-GDP-cobinamide + alpha-Ribazole => Cobamide coenzyme. Cobamide coenzyme + GMP <=> Adenosine-GDP-cobinamide + alpha-Ribazole (R05223, EC 2.7.8.26). Catalysed by adenosylcobinamide-GDP ribazoletransferase: SHJGH_3422.

Heme biosynthesis, bacteria, glutamyl-tRNA => coproporphyrin III => heme (module M00926, complete in this genome)
1. L-Glutamyl-tRNA(Glu) => (S)-4-Amino-5-oxopentanoate. L-Glutamyl-tRNA(Glu) + NADPH + H+ <=> (S)-4-Amino-5-oxopentanoate + tRNA(Glu) + NADP+ (R04109, EC 1.2.1.70). Catalysed by glutamyl-tRNA reductase: SHJGH_5367.
2. (S)-4-Amino-5-oxopentanoate => 5-Aminolevulinate. 5-Aminolevulinate <=> (S)-4-Amino-5-oxopentanoate (R02272, EC 5.4.3.8). Catalysed by glutamate-1-semialdehyde 2,1-aminomutase: SHJGH_1815, SHJGH_5420, SHJGH_6747.
3. 5-Aminolevulinate => Porphobilinogen. 2 5-Aminolevulinate <=> Porphobilinogen + 2 H2O (R00036, EC 4.2.1.24). Catalysed by porphobilinogen synthase: SHJGH_5370.
4. Porphobilinogen => Hydroxymethylbilane. 4 Porphobilinogen + H2O <=> Hydroxymethylbilane + 4 Ammonia (R00084, EC 2.5.1.61). Catalysed by hydroxymethylbilane synthase: SHJGH_1852, SHJGH_5368.
5. Hydroxymethylbilane => Uroporphyrinogen III. Hydroxymethylbilane <=> Uroporphyrinogen III + H2O (R03165, EC 4.2.1.75). Catalysed by uroporphyrinogen-III synthase: SHJGH_4193; uroporphyrinogen III methyltransferase / synthase: SHJGH_5369.
6. Uroporphyrinogen III => Coproporphyrinogen III. Uroporphyrinogen III <=> Coproporphyrinogen III + 4 CO2 (R03197, EC 4.1.1.37). Catalysed by uroporphyrinogen decarboxylase: SHJGH_6856.
7. Coproporphyrinogen III => Coproporphyrin III. Coproporphyrinogen III + 3 Oxygen <=> Coproporphyrin III + 3 Hydrogen peroxide (R04178, EC 1.3.3.15). Catalysed by protoporphyrinogen/coproporphyrinogen III oxidase: SHJGH_6861.
8. Coproporphyrin III => Fe-coproporphyrin III. Fe-coproporphyrin III + 2 H+ <=> Coproporphyrin III + Fe2+ (R11329, EC 4.99.1.9). Catalysed by protoporphyrin/coproporphyrin ferrochelatase: SHJGH_6717.
9. Fe-coproporphyrin III => Heme. Fe-coproporphyrin III + 2 Hydrogen peroxide <=> Heme + 2 CO2 + 4 H2O (R11522, EC 1.3.98.5). Catalysed by hydrogen peroxide-dependent heme synthase: SHJGH_6862.

Siroheme biosynthesis, glutamyl-tRNA => siroheme (module M00846, complete in this genome)
1. L-Glutamyl-tRNA(Glu) => (S)-4-Amino-5-oxopentanoate. Reaction R04109 (SHJGH_5367), as in step 1 of module M00926.
2. (S)-4-Amino-5-oxopentanoate => 5-Aminolevulinate. Reaction R02272 (SHJGH_1815, SHJGH_5420, SHJGH_6747), as in step 2 of module M00926.
3. 5-Aminolevulinate => Porphobilinogen. Reaction R00036 (SHJGH_5370), as in step 3 of module M00926.
4. Porphobilinogen => Hydroxymethylbilane. Reaction R00084 (SHJGH_1852, SHJGH_5368), as in step 4 of module M00926.
5. Hydroxymethylbilane => Uroporphyrinogen III. Reaction R03165 (SHJGH_4193, SHJGH_5369), as in step 5 of module M00926.
6. Uroporphyrinogen III => Precorrin 2. 2 S-Adenosyl-L-methionine + Uroporphyrinogen III <=> 2 S-Adenosyl-L-homocysteine + Precorrin 2 (R03194, EC 2.1.1.107). Catalysed by uroporphyrin-III C-methyltransferase / precorrin-2 dehydrogenase / sirohydrochlorin ferrochelatase: SHJGH_2738; uroporphyrinogen III methyltransferase / synthase: SHJGH_5369.
7. Precorrin 2 => Sirohydrochlorin. Precorrin 2 + NAD+ <=> Sirohydrochlorin + NADH + H+ (R03947, EC 1.3.1.76). Catalysed by uroporphyrin-III C-methyltransferase / precorrin-2 dehydrogenase / sirohydrochlorin ferrochelatase: SHJGH_2738.
8. Sirohydrochlorin => Siroheme. Siroheme + 2 H+ <=> Fe2+ + Sirohydrochlorin (R02864, EC 4.99.1.4). Catalysed by uroporphyrin-III C-methyltransferase / precorrin-2 dehydrogenase / sirohydrochlorin ferrochelatase: SHJGH_2738.

Menaquinone biosynthesis, futalosine pathway (module M00930, complete in this genome)
1. Chorismate => 3-[(1-Carboxyvinyl)oxy]benzoate. Chorismate <=> 3-[(1-Carboxyvinyl)oxy]benzoate + H2O (R10666, EC 4.2.1.151). Catalysed by chorismate dehydratase: SHJGH_5451.
2. 3-[(1-Carboxyvinyl)oxy]benzoate => 6-Amino-6-deoxyfutalosine. S-Adenosyl-L-methionine + 3-[(1-Carboxyvinyl)oxy]benzoate + H2O <=> 6-Amino-6-deoxyfutalosine + L-Methionine + HCO3- (R10667, EC 2.5.1.120). Catalysed by aminodeoxyfutalosine synthase: SHJGH_5434.
3. 6-Amino-6-deoxyfutalosine => Futalosine. 6-Amino-6-deoxyfutalosine + H2O <=> Futalosine + Ammonia (R10695, EC 3.5.4.40). Catalysed by aminodeoxyfutalosine deaminase: SHJGH_6520.
4. Futalosine => Dehypoxanthine futalosine. Futalosine + H2O <=> Dehypoxanthine futalosine + Hypoxanthine (R08587, EC 3.2.2.26). Catalysed by futalosine hydrolase: SHJGH_4562.
5. Dehypoxanthine futalosine => Cyclic dehypoxanthine futalosine. Dehypoxanthine futalosine + S-Adenosyl-L-methionine <=> Cyclic dehypoxanthine futalosine + 5'-Deoxyadenosine + L-Methionine (R08588, EC 1.21.98.1). Catalysed by cyclic dehypoxanthinyl futalosine synthase: SHJGH_5453.
6. Cyclic dehypoxanthine futalosine => 1,4-Dihydroxy-6-naphthoate. Cyclic dehypoxanthine futalosine <=> 1,4-Dihydroxy-6-naphthoate + Glycerone (R08589, EC 4.1.99.29). Catalysed by 5,8-dihydroxy-2-naphthoate synthase: SHJGH_4563.

Pyrimidine ribonucleotide biosynthesis, UMP => UDP/UTP,CDP/CTP (module M00052, complete in this genome)
1. UMP <=> UDP. ATP + UMP <=> ADP + UDP (R00158, EC 2.7.4.22). Catalysed by uridylate kinase: SHJGH_6489.
2. UDP <=> UTP. ATP + UDP <=> ADP + UTP (R00156, EC 2.7.4.6). Catalysed by nucleoside-diphosphate kinase: SHJGH_3869.
3. UTP => CTP. ATP + UTP + Ammonia <=> ADP + Orthophosphate + CTP (R00571, EC 6.3.4.2). Catalysed by CTP synthase: SHJGH_2987. Alternatively: ATP + UTP + L-Glutamine + H2O <=> ADP + Orthophosphate + CTP + L-Glutamate (R00573, EC 6.3.4.2). Catalysed by CTP synthase: SHJGH_2987.
4. CTP <=> CDP. ATP + CDP <=> ADP + CTP (R00570, EC 2.7.4.6). Catalysed by nucleoside-diphosphate kinase: SHJGH_3869.

NAD biosynthesis, aspartate => quinolinate => NAD (module M00115, complete in this genome)
1. L-Aspartate => Iminoaspartate. L-Aspartate + Oxygen <=> Iminoaspartate + Hydrogen peroxide (R00481, EC 1.4.3.16). Catalysed by L-aspartate oxidase: SHJGH_5319.
2. Iminoaspartate => Quinolinate. Quinolinate + 2 H2O + Orthophosphate <=> Iminoaspartate + Glycerone phosphate (R04292, EC 2.5.1.72). Catalysed by quinolinate synthase: SHJGH_3407.
3. Quinolinate => Nicotinate D-ribonucleotide. Nicotinate D-ribonucleotide + Diphosphate + CO2 <=> Quinolinate + 5-Phospho-alpha-D-ribose 1-diphosphate (R03348, EC 2.4.2.19). Catalysed by nicotinate-nucleotide pyrophosphorylase (carboxylating): SHJGH_5320.
4. Nicotinate D-ribonucleotide => Deamino-NAD+. ATP + Nicotinate D-ribonucleotide <=> Diphosphate + Deamino-NAD+ (R03005, EC 2.7.7.18). Catalysed by nicotinate-nucleotide adenylyltransferase: SHJGH_3839.
5. Deamino-NAD+ => NAD+. ATP + Deamino-NAD+ + L-Glutamine + H2O <=> AMP + Diphosphate + NAD+ + L-Glutamate (R00257, EC 6.3.5.1). Catalysed by NAD+ synthase (glutamine-hydrolysing): SHJGH_5184.

Pantothenate biosynthesis, valine/L-aspartate => pantothenate (module M00119, complete in this genome)
1. L-Valine <=> 3-Methyl-2-oxobutanoic acid. L-Valine + 2-Oxoglutarate <=> 3-Methyl-2-oxobutanoic acid + L-Glutamate (R01214, EC 2.6.1.42). Catalysed by branched-chain amino acid aminotransferase: SHJGH_2731, SHJGH_6385.
2. 3-Methyl-2-oxobutanoic acid => 2-Dehydropantoate. 5,10-Methylenetetrahydrofolate + 3-Methyl-2-oxobutanoic acid + H2O <=> Tetrahydrofolate + 2-Dehydropantoate (R01226, EC 2.1.2.11). Catalysed by 3-methyl-2-oxobutanoate hydroxymethyltransferase: SHJGH_3510.
3. 2-Dehydropantoate => (R)-Pantoate. (R)-Pantoate + NADP+ <=> 2-Dehydropantoate + NADPH + H+ (R02472, EC 1.1.1.169). Catalysed by 2-dehydropantoate 2-reductase: SHJGH_3611, SHJGH_6935, SHJGH_7278.
4. New starting compound: L-Aspartate => beta-Alanine. L-Aspartate <=> beta-Alanine + CO2 (R00489, EC 4.1.1.11). Catalysed by aspartate 1-decarboxylase: SHJGH_7594; tyrosine decarboxylase / aspartate 1-decarboxylase: SHJGH_8247.
5. (R)-Pantoate + beta-Alanine => Pantothenate. ATP + (R)-Pantoate + beta-Alanine <=> AMP + Diphosphate + Pantothenate (R02473, EC 6.3.2.1). Catalysed by pantoate--beta-alanine ligase: SHJGH_5318.

Coenzyme A biosynthesis, pantothenate => CoA (module M00120, complete in this genome)
1. Pantothenate => D-4'-Phosphopantothenate. ATP + Pantothenate <=> ADP + D-4'-Phosphopantothenate (R03018, EC 2.7.1.33). Catalysed by type I pantothenate kinase: SHJGH_5599; type III pantothenate kinase: SHJGH_5321.
2. D-4'-Phosphopantothenate => (R)-4'-Phosphopantothenoyl-L-cysteine. CTP + D-4'-Phosphopantothenate + L-Cysteine <=> CMP + Diphosphate + (R)-4'-Phosphopantothenoyl-L-cysteine (R04231, EC 6.3.2.5). Catalysed by phosphopantothenoylcysteine decarboxylase / phosphopantothenate---cysteine ligase: SHJGH_2666.
3. (R)-4'-Phosphopantothenoyl-L-cysteine => Pantetheine 4'-phosphate. (R)-4'-Phosphopantothenoyl-L-cysteine <=> Pantetheine 4'-phosphate + CO2 (R03269, EC 4.1.1.36). Catalysed by phosphopantothenoylcysteine decarboxylase / phosphopantothenate---cysteine ligase: SHJGH_2666.
4. Pantetheine 4'-phosphate => Dephospho-CoA. ATP + Pantetheine 4'-phosphate <=> Diphosphate + Dephospho-CoA (R03035, EC 2.7.7.3). Catalysed by pantetheine-phosphate adenylyltransferase: SHJGH_1451, SHJGH_6445.
5. Dephospho-CoA => CoA. ATP + Dephospho-CoA <=> ADP + CoA (R00130, EC 2.7.1.24). Catalysed by dephospho-CoA kinase: SHJGH_3230.

Biotin biosynthesis, pimeloyl-ACP/CoA => biotin (module M00123, complete in this genome)
1. Pimeloyl-[acyl-carrier protein] => 8-Amino-7-oxononanoate. Pimeloyl-[acyl-carrier protein] + L-Alanine <=> 8-Amino-7-oxononanoate + Acyl-carrier protein + CO2 (R10124, EC 2.3.1.47). Catalysed by 8-amino-7-oxononanoate synthase: SHJGH_2442.
2. New starting compound: Pimeloyl-CoA => 8-Amino-7-oxononanoate. Pimeloyl-CoA + L-Alanine <=> 8-Amino-7-oxononanoate + CoA + CO2 (R03210, EC 2.3.1.47). Catalysed by 8-amino-7-oxononanoate synthase: SHJGH_2442.
3. 8-Amino-7-oxononanoate => 7,8-Diaminononanoate. S-Adenosyl-L-methionine + 8-Amino-7-oxononanoate <=> S-Adenosyl-4-methylthio-2-oxobutanoate + 7,8-Diaminononanoate (R03231, EC 2.6.1.62). Catalysed by adenosylmethionine---8-amino-7-oxononanoate aminotransferase: SHJGH_2444.
4. 7,8-Diaminononanoate => Dethiobiotin. ATP + 7,8-Diaminononanoate + CO2 <=> ADP + Orthophosphate + Dethiobiotin (R03182, EC 6.3.3.3). Catalysed by dethiobiotin synthetase: SHJGH_2445.
5. Dethiobiotin => Biotin. Dethiobiotin + Sulfur donor + 2 S-Adenosyl-L-methionine + 2 e- + 2 H+ <=> Biotin + 2 L-Methionine + 2 5'-Deoxyadenosine (R01078, EC 2.8.1.6). Catalysed by biotin synthase: SHJGH_2443.

Adenine ribonucleotide biosynthesis, IMP => ADP,ATP (module M00049, complete in this genome)
1. IMP => N6-(1,2-Dicarboxyethyl)-AMP. GTP + IMP + L-Aspartate <=> GDP + Orthophosphate + N6-(1,2-Dicarboxyethyl)-AMP (R01135, EC 6.3.4.4). Catalysed by adenylosuccinate synthase: SHJGH_5161.
2. N6-(1,2-Dicarboxyethyl)-AMP => AMP. N6-(1,2-Dicarboxyethyl)-AMP <=> Fumarate + AMP (R01083, EC 4.3.2.2). Catalysed by adenylosuccinate lyase: SHJGH_2456.
3. AMP => ADP. ATP + AMP <=> 2 ADP (R00127, EC 2.7.4.3). Catalysed by adenylate kinase: SHJGH_2201, SHJGH_5580.
4. ADP => ATP. ATP + NDP <=> ADP + Nucleoside triphosphate (R00331, EC 2.7.4.6). Catalysed by nucleoside-diphosphate kinase: SHJGH_3869.

Lipoic acid biosynthesis, plants and bacteria, octanoyl-ACP => dihydrolipoyl-E2/H (module M00881, complete in this genome)
1. Octanoyl-[acp] => [Lipoyl-carrier protein E2]-N6-octanoyl-L-lysine. Octanoyl-[acp] + Lipoyl-carrier protein E2 <=> [Lipoyl-carrier protein E2]-N6-octanoyl-L-lysine + Acyl-carrier protein (R12427, EC 2.3.1.181). Catalysed by lipoyl(octanoyl) transferase: SHJGH_3437.
2. [Lipoyl-carrier protein E2]-N6-octanoyl-L-lysine => Enzyme N6-(dihydrolipoyl)lysine. [Lipoyl-carrier protein E2]-N6-octanoyl-L-lysine + [Fe-S] cluster scaffold protein carrying a [4Fe-4S]2+ cluster + 2 S-Adenosyl-L-methionine + 2 Reduced [2Fe-2S] ferredoxin + 8 H+ <=> Enzyme N6-(dihydrolipoyl)lysine + [Fe-S] cluster scaffold protein + 2 Hydrogen sulfide + 4 Fe2+ + 2 L-Methionine + 2 5'-Deoxyadenosine + 2 Oxidized [2Fe-2S] ferredoxin (R12423, EC 2.8.1.8). Catalysed by lipoyl synthase: SHJGH_2226, SHJGH_3438.
3. From the substrate of step 1: Octanoyl-[acp] => [Glycine cleavage system H]-N6-octanoyl-L-lysine. Octanoyl-[acp] + Glycine cleavage system H <=> [Glycine cleavage system H]-N6-octanoyl-L-lysine + Acyl-carrier protein (R12428, EC 2.3.1.181). Catalysed by lipoyl(octanoyl) transferase: SHJGH_3437.
4. [Glycine cleavage system H]-N6-octanoyl-L-lysine => Dihydrolipoylprotein. [Glycine cleavage system H]-N6-octanoyl-L-lysine + [Fe-S] cluster scaffold protein carrying a [4Fe-4S]2+ cluster + 2 S-Adenosyl-L-methionine + 2 Reduced [2Fe-2S] ferredoxin + 8 H+ <=> Dihydrolipoylprotein + [Fe-S] cluster scaffold protein + 2 Hydrogen sulfide + 4 Fe2+ + 2 L-Methionine + 2 5'-Deoxyadenosine + 2 Oxidized [2Fe-2S] ferredoxin (R12424, EC 2.8.1.8). Catalysed by lipoyl synthase: SHJGH_2226, SHJGH_3438.

Cobalamin biosynthesis, anaerobic, uroporphyrinogen III => sirohydrochlorin => cobyrinate a,c-diamide (module M00924, partly present)
1. Uroporphyrinogen III => Precorrin 2. Reaction R03194 (SHJGH_2738, SHJGH_5369), as in step 6 of module M00846.
2. Precorrin 2 => Sirohydrochlorin. Reaction R03947 (SHJGH_2738), as in step 7 of module M00846.
3. Sirohydrochlorin => Cobalt-sirohydrochlorin. Sirohydrochlorin + Cobalt ion <=> Cobalt-sirohydrochlorin + 2 H+ (R05807, EC 4.99.1.3). Catalysed by sirohydrochlorin cobaltochelatase: SHJGH_3082.
4. Cobalt-sirohydrochlorin => Cobalt-factor III. Cobalt-sirohydrochlorin + S-Adenosyl-L-methionine <=> Cobalt-factor III + S-Adenosyl-L-homocysteine (R05808, EC 2.1.1.151). Catalysed by precorrin-2/cobalt-factor-2 C20-methyltransferase: SHJGH_3076.
5. Cobalt-factor III => Cobalt-precorrin 4. S-Adenosyl-L-methionine + Cobalt-factor III + Reduced acceptor <=> S-Adenosyl-L-homocysteine + Cobalt-precorrin 4 + Acceptor (R11580, EC 2.1.1.272). Catalysed by cobalt-precorrin 5A hydrolase / cobalt-factor III methyltransferase / precorrin-3B C17-methyltransferase: SHJGH_3080.
6. Cobalt-precorrin 4 => Cobalt-precorrin 5A. Cobalt-precorrin 4 + S-Adenosyl-L-methionine <=> Cobalt-precorrin 5A + S-Adenosyl-L-homocysteine (R05810, EC 2.1.1.271). Catalysed by precorrin-4/cobalt-precorrin-4 C11-methyltransferase: SHJGH_3078.
7. Cobalt-precorrin 5A => Cobalt-precorrin 5B. Cobalt-precorrin 5A + H2O <=> Cobalt-precorrin 5B + Acetaldehyde (R07772, EC 3.7.1.12). Catalysed by cobalt-precorrin 5A hydrolase / cobalt-factor III methyltransferase / precorrin-3B C17-methyltransferase: SHJGH_3080.
8. Cobalt-precorrin 5B => Cobalt-precorrin 6. Reaction R07773. No gene is listed for this step.
9. Cobalt-precorrin 6 => Cobalt-dihydro-precorrin 6. Cobalt-precorrin 6 + NADH + H+ <=> Cobalt-dihydro-precorrin 6 + NAD+ (R05812, EC 1.3.1.106). Catalysed by precorrin-6A/cobalt-precorrin-6A reductase: SHJGH_7459.
10. Cobalt-dihydro-precorrin 6 => Cobalt-precorrin 7. Cobalt-dihydro-precorrin 6 + S-Adenosyl-L-methionine <=> Cobalt-precorrin 7 + S-Adenosyl-L-homocysteine + CO2 (R07774, EC 2.1.1.196). Catalysed by precorrin-6B C5,15-methyltransferase / cobalt-precorrin-6B C5,C15-methyltransferase: SHJGH_1154, SHJGH_2741, SHJGH_3079.
11. Cobalt-precorrin 7 => Cobalt-precorrin 8. Cobalt-precorrin 7 + S-Adenosyl-L-methionine <=> Cobalt-precorrin 8 + S-Adenosyl-L-homocysteine (R07775, EC 2.1.1.289). Catalysed by precorrin-6B C5,15-methyltransferase / cobalt-precorrin-6B C5,C15-methyltransferase: SHJGH_1154, SHJGH_2741, SHJGH_3079.
12. Cobalt-precorrin 8 <=> Cobyrinate (R05814, EC 5.4.99.60). Catalysed by precorrin-8X/cobalt-precorrin-8 methylmutase: SHJGH_3081.
13. Cobyrinate => Cob(II)yrinate a,c diamide. Cobyrinate + 2 L-Glutamine + 2 ATP + 2 H2O <=> Cob(II)yrinate a,c diamide + 2 L-Glutamate + 2 ADP + 2 Orthophosphate (R05815, EC 6.3.5.11). Catalysed by cobyrinic acid a,c-diamide synthase: SHJGH_3075.

Cobalamin biosynthesis, aerobic, uroporphyrinogen III => precorrin 2 => cobyrinate a,c-diamide (module M00925, partly present)
1. Uroporphyrinogen III => Precorrin 2. Reaction R03194 (SHJGH_2738, SHJGH_5369), as in step 6 of module M00846.
2. Precorrin 2 => Precorrin 3A. S-Adenosyl-L-methionine + Precorrin 2 <=> S-Adenosyl-L-homocysteine + Precorrin 3A + H+ (R03948, EC 2.1.1.130). Catalysed by precorrin-2/cobalt-factor-2 C20-methyltransferase: SHJGH_3076.
3. Precorrin 3A => Precorrin 3B. Reaction R05217. No gene is listed for this step.
4. Precorrin 3B => Precorrin 4. S-Adenosyl-L-methionine + Precorrin 3B <=> S-Adenosyl-L-homocysteine + Precorrin 4 (R05180, EC 2.1.1.131). Catalysed by cobalt-precorrin 5A hydrolase / cobalt-factor III methyltransferase / precorrin-3B C17-methyltransferase: SHJGH_3080.
5. Precorrin 4 => Precorrin 5. S-Adenosyl-L-methionine + Precorrin 4 <=> S-Adenosyl-L-homocysteine + Precorrin 5 (R05181, EC 2.1.1.133). Catalysed by precorrin-4/cobalt-precorrin-4 C11-methyltransferase: SHJGH_3078.
6. Precorrin 5 => Precorrin 6X. Precorrin 6X + Acetate + S-Adenosyl-L-homocysteine <=> Precorrin 5 + S-Adenosyl-L-methionine + H2O (R05219, EC 2.1.1.152). Catalysed by precorrin-6A synthase: SHJGH_7460.
7. Precorrin 6X => Precorrin 6Y. Precorrin 6Y + NADP+ <=> Precorrin 6X + NADPH + H+ (R05150, EC 1.3.1.54). Catalysed by precorrin-6A/cobalt-precorrin-6A reductase: SHJGH_7459.
8. Precorrin 6Y => Precorrin 8X. 2 S-Adenosyl-L-methionine + Precorrin 6Y <=> 2 S-Adenosyl-L-homocysteine + Precorrin 8X + CO2 (R05149, EC 2.1.1.132). Catalysed by precorrin-6B C5,15-methyltransferase / cobalt-precorrin-6B C5,C15-methyltransferase: SHJGH_1154, SHJGH_2741, SHJGH_3079.
9. Precorrin 8X <=> Hydrogenobyrinate (R05177, EC 5.4.99.61). Catalysed by precorrin-8X/cobalt-precorrin-8 methylmutase: SHJGH_3081.
10. Hydrogenobyrinate => Hydrogenobyrinate a,c diamide. Hydrogenobyrinate + 2 L-Glutamine + 2 ATP + 2 H2O <=> Hydrogenobyrinate a,c diamide + 2 Orthophosphate + 2 L-Glutamate + 2 ADP (R05224, EC 6.3.5.9). Catalysed by cobyrinic acid a,c-diamide synthase: SHJGH_3075.
11. Hydrogenobyrinate a,c diamide => Cob(II)yrinate a,c diamide. Hydrogenobyrinate a,c diamide + Cobalt ion + ATP + H2O <=> Cob(II)yrinate a,c diamide + Orthophosphate + ADP + H+ (R05227, EC 6.6.1.2). Catalysed by cobaltochelatase CobN: SHJGH_3072.

Heme biosynthesis, plants and bacteria, glutamate => heme (module M00121, partly present)
1. L-Glutamate => L-Glutamyl-tRNA(Glu). tRNA(Glu) + L-Glutamate + ATP <=> L-Glutamyl-tRNA(Glu) + Diphosphate + AMP (R05578, EC 6.1.1.17). Catalysed by glutamyl-tRNA synthetase: SHJGH_6418.
2. L-Glutamyl-tRNA(Glu) => (S)-4-Amino-5-oxopentanoate. Reaction R04109 (SHJGH_5367), as in step 1 of module M00926.
3. (S)-4-Amino-5-oxopentanoate => 5-Aminolevulinate. Reaction R02272 (SHJGH_1815, SHJGH_5420, SHJGH_6747), as in step 2 of module M00926.
4. 5-Aminolevulinate => Porphobilinogen. Reaction R00036 (SHJGH_5370), as in step 3 of module M00926.
5. Porphobilinogen => Hydroxymethylbilane. Reaction R00084 (SHJGH_1852, SHJGH_5368), as in step 4 of module M00926.
6. Hydroxymethylbilane => Uroporphyrinogen III. Reaction R03165 (SHJGH_4193, SHJGH_5369), as in step 5 of module M00926.
7. Uroporphyrinogen III => Coproporphyrinogen III. Reaction R03197 (SHJGH_6856), as in step 6 of module M00926.
8. Coproporphyrinogen III => Protoporphyrinogen IX. Reaction R03220 or R06895. No gene is listed for this step.
9. Protoporphyrinogen IX => Protoporphyrin. Protoporphyrinogen IX + 3 Oxygen <=> Protoporphyrin + 3 Hydrogen peroxide (R03222, EC 1.3.3.4). Catalysed by protoporphyrinogen/coproporphyrinogen III oxidase: SHJGH_6861.
10. Protoporphyrin => Heme. Protoporphyrin + Fe2+ <=> Heme + 2 H+ (R00310, EC 4.98.1.1). Catalysed by protoporphyrin/coproporphyrin ferrochelatase: SHJGH_6717.

Riboflavin biosynthesis, plants and bacteria, GTP => riboflavin/FMN/FAD (module M00125, partly present)
1. GTP => 2,5-Diamino-6-(5-phospho-D-ribosylamino)pyrimidin-4(3H)-one. GTP + 4 H2O <=> Formate + 2,5-Diamino-6-(5-phospho-D-ribosylamino)pyrimidin-4(3H)-one + 2 Orthophosphate (R00425, EC 3.5.4.25). Catalysed by GTP cyclohydrolase II: SHJGH_4739, SHJGH_7317; 3,4-dihydroxy 2-butanone 4-phosphate synthase / GTP cyclohydrolase II: SHJGH_2641.
2. 2,5-Diamino-6-(5-phospho-D-ribosylamino)pyrimidin-4(3H)-one => 5-Amino-6-(5'-phosphoribosylamino)uracil. Reaction R03459. No gene is listed for this step.
3. 5-Amino-6-(5'-phosphoribosylamino)uracil => 5-Amino-6-(5'-phospho-D-ribitylamino)uracil. Reaction R03458. No gene is listed for this step.
